Nucleotide salvage pathway in Enterococcus avium ATCC 14025
Subsystem of AGORA 1.03 Enterococcus avium ATCC 14025, a genome-scale metabolic model of Enterococcus avium ATCC 14025. It holds 4 reactions and 4 genes.

reaction | equation | compartment | EC | gene rule | PMID
Adenine Phosphoribosyltransferase | Adenine + 5-Phospho-alpha-D-ribose 1-diphosphate -> AMP + Diphosphate | cytosol | 2.4.2.7, 2.4.2.8 | g.29873.CDS.3113 | -
Guanine Phosphoribosyltransferase | Guanine + 5-Phospho-alpha-D-ribose 1-diphosphate -> GMP + Diphosphate | cytosol | 2.4.2.22, 2.4.2.7, 2.4.2.8 | g.29873.CDS.4413 | -
Hypoxanthine Phosphoribosyltransferase (Hypoxanthine) | Hypoxanthine + 5-Phospho-alpha-D-ribose 1-diphosphate -> IMP + Diphosphate | cytosol | 2.4.2.8 | g.29873.CDS.4413 | -
uracil phosphoribosyltransferase | 5-Phospho-alpha-D-ribose 1-diphosphate + uracil -> Diphosphate + UMP | cytosol | 2.4.2.9 | g.29873.CDS.2981 and (g.29873.CDS.2645 or g.29873.CDS.2981) | -

Genes: g.29873.CDS.3113, g.29873.CDS.4413, g.29873.CDS.2981, g.29873.CDS.2645